One subsystem of Lactobacillus delbrueckii subsp. jakobsenii ZN7a-9 = DSM 26046 (Tjmoutinho/Lactobacillus), a genome-scale metabolic model of Lactobacillus delbrueckii subsp. jakobsenii: 48 reactions and 40 genes.
The model file names no subsystems; reactions are grouped by the subsystem or pathway that their identifiers have in BiGG, VMH, KEGG or MetaCyc, so a group may be only a fragment of its pathway.

reaction | equation | compartment | EC | gene rule | PMID
guanosine-3',5'-bis(diphosphate) 3'-diphosphohydrolase | H2O + Guanosine 3',5'-bis(diphosphate) -> PPi + GDP | cytosol | 3.1.7.2 | 1217420_._6_._peg_._1156 | -
ATP:AMP phosphotransferase | ATP + AMP + H+ <-> 2 ADP | cytosol | 2.7.4.3 | 1217420_._6_._peg_._732 | -
2'-Deoxyguanosine 5'-triphosphate:oxydized-thioredoxin 2'-oxidoreductase | GTP + trdrd -> H2O + dGTP + trdox | cytosol | 1.17.4.2 | 1217420_._6_._peg_._566 | -
5-phosphoribosylamine:diphosphate phospho-alpha-D-ribosyltransferase (glutamate-amidating) | H2O + L-Glutamine + PRPP -> PPi + L-Glutamate + H+ + 5-Phosphoribosylamine | cytosol | 2.4.2.14 | 1217420_._6_._peg_._1598 | -
5-Phospho-D-ribosylamine:glycine ligase (ADP-forming) | ATP + Glycine + 5-Phosphoribosylamine -> ADP + Phosphate + H+ + GAR | cytosol | 6.3.4.13 | 1217420_._6_._peg_._1594 | -
10-Formyltetrahydrofolate:5'-phosphoribosylglycinamide formyltransferase | 10-Formyltetrahydrofolate + GAR <-> H+ + Tetrahydrofolate + N-Formyl-GAR | cytosol | 2.1.2.2 | 1217420_._6_._peg_._1596 or 1217420_._6_._peg_._1596 | -
10-Formyltetrahydrofolate:5'-phosphoribosyl-5-amino-4-imidazolecarboxamide formyltransferase | 10-Formyltetrahydrofolate + AICAR <-> Tetrahydrofolate + FAICAR | cytosol | 2.1.2.3 | 1217420_._6_._peg_._1595 and 1217420_._6_._peg_._1595 | -
IMP 1,2-hydrolase (decyclizing) | H2O + IMP <-> FAICAR | cytosol | 2.1.2.3, 3.5.4.10 | 1217420_._6_._peg_._1595 and 1217420_._6_._peg_._1595 | -
5'-Phosphoribosylformylglycinamide:L-glutamine amido-ligase (ADP-forming) | H2O + ATP + L-Glutamine + N-Formyl-GAR -> ADP + Phosphate + L-Glutamate + H+ + 5'-Phosphoribosylformylglycinamidine | cytosol | 6.3.5.3 | 1217420_._6_._peg_._1599 and 1217420_._6_._peg_._1600 and 1217420_._6_._peg_._1601 | -
2-(Formamido)-N1-(5-phosphoribosyl)acetamidine cyclo-ligase (ADP-forming) | ATP + 5'-Phosphoribosylformylglycinamidine <-> ADP + Phosphate + H+ + AIR | cytosol | 6.3.3.1 | 1217420_._6_._peg_._1597 or 1217420_._6_._peg_._1597 | -
Adenosine 5'-monophosphate phosphohydrolase | H2O + AMP -> Phosphate + Adenosine | cytosol | 3.1.3.5 | 1217420_._6_._peg_._1529 or 1217420_._6_._peg_._1530 or 1217420_._6_._peg_._1532 | -
Adenosine ribohydrolase | H2O + Adenosine <-> D-Ribose + Adenine | cytosol | 3.2.2.1, 3.2.2.7, 3.2.2.8 | 1217420_._6_._peg_._1090 | -
Xanthosine ribohydrolase | H2O + Xanthosine <-> D-Ribose + XAN | cytosol | 3.2.2.1, 3.2.2.8 | 1217420_._6_._peg_._1090 | -
Inosine ribohydrolase | H2O + Inosine <-> D-Ribose + HYXN | cytosol | 3.2.2.1, 3.2.2.2, 3.2.2.8 | 1217420_._6_._peg_._1090 | -
Guanosine ribohydrolase | H2O + Guanosine <-> D-Ribose + Guanine | cytosol | 3.2.2.1, 3.2.2.8 | 1217420_._6_._peg_._1090 | -
GMP:diphosphate 5-phospho-alpha-D-ribosyltransferase | PRPP + Guanine -> PPi + H+ + GMP | cytosol | 2.4.2.22, 2.4.2.7, 2.4.2.8 | 1217420_._6_._peg_._834 | -
inosine-5'-phosphate:NADP+ oxidoreductase (aminating) | NADPH + 2 H+ + GMP -> NADP + NH3 + IMP | cytosol | 1.6.6.8, 1.7.1.7 | 1217420_._6_._peg_._611 | -
IMP:L-aspartate ligase (GDP-forming) | GTP + L-Aspartate + IMP -> Phosphate + GDP + 2 H+ + Adenylosuccinate | cytosol | 6.3.4.4 | 1217420_._6_._peg_._610 | -
N6-(1,2-dicarboxyethyl)AMP AMP-lyase (fumarate-forming) | Adenylosuccinate <-> AMP + Fumarate | cytosol | 4.3.2.2 | 1217420_._6_._peg_._1603 or 1217420_._6_._peg_._1603 | -
1-(5'-Phosphoribosyl)-5-amino-4-(N-succinocarboxamide)-imidazole AMP-lyase | SAICAR <-> H+ + Fumarate + AICAR | cytosol | 4.3.2.2 | 1217420_._6_._peg_._1603 or 1217420_._6_._peg_._1603 | -
Inosine 5'-monophosphate phosphohydrolase | H2O + IMP -> Phosphate + Inosine | cytosol | 3.1.3.5, 3.1.3.99 | 1217420_._6_._peg_._1529 or 1217420_._6_._peg_._1530 or 1217420_._6_._peg_._1532 | -
IMP:NAD+ oxidoreductase | H2O + NAD + IMP <-> NADH + H+ + XMP | cytosol | 1.1.1.205 | 1217420_._6_._peg_._619 | -
Xanthosine 5'-phosphate phosphohydrolase | H2O + XMP -> Phosphate + Xanthosine | cytosol | 3.1.3.5 | 1217420_._6_._peg_._1529 or 1217420_._6_._peg_._1530 or 1217420_._6_._peg_._1532 | -
Guanosine 5'-monophosphate phosphohydrolase | H2O + GMP -> Phosphate + Guanosine | cytosol | 3.1.3.5 | 1217420_._6_._peg_._1529 or 1217420_._6_._peg_._1530 or 1217420_._6_._peg_._1532 | -
ATP:GMP phosphotransferase | ATP + H+ + GMP <-> ADP + GDP | cytosol | 2.7.4.8 | 1217420_._6_._peg_._1568 or 1217420_._6_._peg_._1568 | -
Guanine aminohydrolase | H2O + H+ + Guanine -> NH3 + XAN | cytosol | 3.5.4.3 | 1217420_._6_._peg_._1621 | -
XMP:pyrophosphate phosphoribosyltransferase | PRPP + XAN -> PPi + H+ + XMP | cytosol | 2.4.2.22, 2.4.2.8 | 1217420_._6_._peg_._834 or 1217420_._6_._peg_._618 | -
IMP:diphosphate phospho-D-ribosyltransferase | PRPP + HYXN -> PPi + H+ + IMP | cytosol | 2.4.2.8 | 1217420_._6_._peg_._834 | -
AMP:diphosphate phospho-D-ribosyltransferase | PRPP + Adenine -> PPi + AMP + H+ | cytosol | 2.4.2.7, 2.4.2.8 | 1217420_._6_._peg_._1487 | -
ATP:adenosine 5'-phosphotransferase | ATP + Adenosine <-> ADP + AMP + H+ | cytosol | 2.7.1.20, 2.7.1.74 | 1217420_._6_._peg_._1666 | -
Adenosine aminohydrolase | H2O + H+ + Adenosine -> NH3 + Inosine | cytosol | 3.5.4.4 | 1217420_._6_._peg_._1621 | -
1-(5-Phosphoribosyl)-5-amino-4-carboxyimidazole:L-aspartate ligase (ADP-forming) | ATP + L-Aspartate + 5'-Phosphoribosyl-4-carboxy-5-aminoimidazole -> ADP + Phosphate + H+ + SAICAR | cytosol | 6.3.2.6 | 1217420_._6_._peg_._1602 or 1217420_._6_._peg_._1597 | -
ADPribose ribophosphohydrolase | H2O + ADPribose -> AMP + 2 H+ + ribose-5-phosphate | cytosol | 3.6.1.-, 3.6.1.13, 3.6.1.21 | 1217420_._6_._peg_._1030 or 1217420_._6_._peg_._1811 | -
ATP:GTP 3'-diphosphotransferase | ATP + GTP <-> AMP + 2 H+ + Guanosine 5'-triphosphate,3'-diphosphate | cytosol | 2.7.6.5 | 1217420_._6_._peg_._1156 or (1217420_._6_._peg_._1142 or 1217420_._6_._peg_._873) | -
ATP diphosphate-lyase (cyclizing; 3',5'-cyclic-AMP-forming) | ATP -> PPi + H+ + cAMP | cytosol | 4.6.1.1 | 1217420_._6_._peg_._872 or 1217420_._6_._peg_._872 | -
2',3'-Cyclic AMP 3'-nucleotidohydrolase | H2O + 2',3'-Cyclic AMP -> H+ + 3'-AMP | cytosol | 3.1.4.16 | 1217420_._6_._peg_._1097 | -
2',3'-Cyclic GMP 3'-nucleotidohydrolase | H2O + 2',3'-Cyclic GMP -> H+ + Gp | cytosol | 3.1.4.16 | 1217420_._6_._peg_._1097 | -
ATP:carbamate phosphotransferase | ATP + CO2 + NH3 <-> ADP + 2 H+ + Carbamoylphosphate | cytosol | 2.7.2.2 | 1217420_._6_._peg_._1921 or 1217420_._6_._peg_._1922 or 1217420_._6_._peg_._1923 or 1217420_._6_._peg_._1924 or 1217420_._6_._peg_._62 | -
5-Hydroxyisourate amidohydrolase | H2O + 5-Hydroxyisourate -> H+ + 5-Hydroxy-2-oxo-4-ureido-2,5-dihydro-1H-imidazole-5-carboxylate | cytosol | 3.5.2.17 | 1217420_._6_._peg_._1260 | -
rxn04457 | 5-Hydroxy-2-oxo-4-ureido-2,5-dihydro-1H-imidazole-5-carboxylate -> CO2 + (R)-Allantoin | cytosol | - | - | -
2'-Deoxyadenosine 5'-triphosphate:oxydized-thioredoxin 2'-oxidoreductase | ATP + trdrd -> H2O + dATP + trdox | cytosol | 1.17.4.2 | 1217420_._6_._peg_._566 | -
2'-Deoxyguanosine 5'-monophosphate phosphohydrolase | H2O + dGMP -> Phosphate + Deoxyguanosine | cytosol | 3.1.3.5 | 1217420_._6_._peg_._1529 or 1217420_._6_._peg_._1530 or 1217420_._6_._peg_._1532 | -
ATP:deoxyguanosine 5'-phosphotransferase | ATP + Deoxyguanosine <-> ADP + H+ + dGMP | cytosol | 2.7.1.113 | ((1217420_._6_._peg_._358 or 1217420_._6_._peg_._359) and (1217420_._6_._peg_._358 or 1217420_._6_._peg_._359)) or (1217420_._6_._peg_._358 or 1217420_._6_._peg_._359) | -
ATP:(d)GMP phosphotransferase | ATP + H+ + dGMP <-> ADP + dGDP | cytosol | 2.7.4.12, 2.7.4.8 | 1217420_._6_._peg_._1568 or 1217420_._6_._peg_._1568 | -
ATP:deoxyadenosine 5'-phosphotransferase | ATP + Deoxyadenosine <-> ADP + H+ + dAMP | cytosol | 2.7.1.76 | (1217420_._6_._peg_._358 or 1217420_._6_._peg_._359) and (1217420_._6_._peg_._358 or 1217420_._6_._peg_._359) | -
ATP:dAMP phosphotransferase | ATP + H+ + dAMP <-> ADP + dADP | cytosol | 2.7.4.11, 2.7.4.3 | 1217420_._6_._peg_._732 | -
2'-Deoxyadenosine 5'-monophosphate phosphohydrolase | H2O + dAMP -> Phosphate + Deoxyadenosine | cytosol | 3.1.3.5 | 1217420_._6_._peg_._1529 or 1217420_._6_._peg_._1530 or 1217420_._6_._peg_._1532 | -
Deoxyadenosine aminohydrolase | H2O + H+ + Deoxyadenosine -> NH3 + Deoxyinosine | cytosol | 3.5.4.4 | 1217420_._6_._peg_._1621 | -

Genes: 1217420_._6_._peg_._834, 1217420_._6_._peg_._1603, 1217420_._6_._peg_._1156, 1217420_._6_._peg_._611, 1217420_._6_._peg_._732, 1217420_._6_._peg_._1529, 1217420_._6_._peg_._1530, 1217420_._6_._peg_._1532, 1217420_._6_._peg_._566, 1217420_._6_._peg_._358, 1217420_._6_._peg_._359, 1217420_._6_._peg_._1090, 1217420_._6_._peg_._1487, 1217420_._6_._peg_._1598, 1217420_._6_._peg_._610, 1217420_._6_._peg_._1568, 1217420_._6_._peg_._1602, 1217420_._6_._peg_._1597, 1217420_._6_._peg_._618, 1217420_._6_._peg_._1595, 1217420_._6_._peg_._1030, 1217420_._6_._peg_._1811, 1217420_._6_._peg_._1594, 1217420_._6_._peg_._1142, 1217420_._6_._peg_._873, 1217420_._6_._peg_._872, 1217420_._6_._peg_._1097, 1217420_._6_._peg_._619, 1217420_._6_._peg_._1599, 1217420_._6_._peg_._1600, 1217420_._6_._peg_._1601, 1217420_._6_._peg_._1666, 1217420_._6_._peg_._1921, 1217420_._6_._peg_._1922, 1217420_._6_._peg_._1923, 1217420_._6_._peg_._1924, 1217420_._6_._peg_._62, 1217420_._6_._peg_._1260, 1217420_._6_._peg_._1621, 1217420_._6_._peg_._1596

Subsystem: Purine metabolism